One subsystem of AGORA2 Acinetobacter pittii ANC 3678, a genome-scale metabolic model of Acinetobacter pittii ANC 3678, version 2.01: 4 reactions and 1 gene.

1. GD1b synthase
   CMP-N-acetyl-beta-neuraminate(2-) + ganglioside GM1 ⇌ CMP + GD1b + H+  (cytosol)
   Genes: F930_RS05640

2. GD2 synthase
   N-Acetyl-D-galactosaminyl-1,4-beta-N-acetylneuraminyl-2,3-alpha-D- galactosyl-1,4-beta-D-glucosylceramide + CMP-N-acetyl-beta-neuraminate(2-) ⇌ CMP + GD2 + H+  (cytosol)
   Genes: F930_RS05640

3. GQ1 synthase
   CMP-N-acetyl-beta-neuraminate(2-) + GT1a ⇌ CMP + GQ1 + H+  (cytosol)
   Genes: F930_RS05640

4. GT1b synthase
   CMP-N-acetyl-beta-neuraminate(2-) + N-acetylneuraminosyl-D-galactosyl-N-acetyl-D-galactosaminyl-(N-acetylneuraminosyl)-D-galactosyl-D-glucosylceramide dianion ⇌ CMP + GT1b + H+  (cytosol)
   Genes: F930_RS05640

Subsystem: O-glycan degradation